cl2-2b_transposed_filled_constrained (YahyaFarooqi/AntiGEM): Purine and Pyrimidine Biosynthesis
Organism: Bacillus subtilis subsp. subtilis str. 168
17 reactions and 16 genes.
The model file names no subsystems; reactions are grouped by the subsystem or pathway that their identifiers have in BiGG, VMH, KEGG or MetaCyc, so a group may be only a fragment of its pathway.

- L-Aspartate + Carbamoyl phosphate => N-Carbamoyl-L-aspartate + H+ + Phosphate in the cytosol. Aspartate carbamoyltransferase (EC 2.1.3.2), encoded by pyrB [BSU15490].
- N-Carbamoyl-L-aspartate + H+ => (S)-Dihydroorotate + H2O in the cytosol. Dihydroorotase (EC 3.5.2.3), encoded by pyrC [BSU15500].
- (S)-Dihydroorotate + O2 => Hydrogen peroxide + Orotate in the cytosol. Dihydoorotic acid dehydrogenase  irreversible (EC 1.3.99.11), encoded by pyrK [BSU15530] and pyrD [BSU15540].
- Orotate + 5-Phospho-alpha-D-ribose 1-diphosphate => Orotidine 5'-phosphate + Diphosphate in the cytosol. Orotate phosphoribosyltransferase (EC 2.4.2.10), encoded by pyrE [BSU15560].
- H+ + Orotidine 5'-phosphate => CO2 + UMP in the cytosol. Orotidine-5'-phosphate decarboxylase (EC 4.1.1.23), encoded by pyrF [BSU15550].
- DADP + GDP => DATP + GMP in the cytosol. Guanylate kinase  GMPdATP (EC 2.7.4.8), encoded by gmk [BSU15680].
- L-Glutamine + H2O + 5-Phospho-alpha-D-ribose 1-diphosphate => L-Glutamate + Diphosphate + 5-Phospho-beta-D-ribosylamine in the cytosol. Glutamine phosphoribosyldiphosphate amidotransferase (EC 2.4.2.14), encoded by purF [BSU06490].
- ATP + Glycine + 5-Phospho-beta-D-ribosylamine => ADP + N1-(5-Phospho-D-ribosyl)glycinamide + H+ + Phosphate in the cytosol. Phosphoribosylglycinamide synthase (EC 6.3.4.13), encoded by purD [BSU06530].
- ATP + Formate + N1-(5-Phospho-D-ribosyl)glycinamide => ADP + N2-Formyl-N1-(5-phospho-D-ribosyl)glycinamide + H+ + Phosphate in the cytosol. GAR transformylase-T (EC 2.1.2.-), encoded by purT [BSU02230].
- 5-amino-1-(5-phospho-D-ribosyl)imidazole-4-carboxylate + L-Aspartate + ATP => (S)-2-[5-Amino-1-(5-phospho-D-ribosyl)imidazole-4-carboxamido]succinate + ADP + H+ + Phosphate in the cytosol. Phosphoribosylaminoimidazolesuccinocarboxamide synthase (EC 6.3.2.6), encoded by purC [BSU06450].
- (S)-2-[5-Amino-1-(5-phospho-D-ribosyl)imidazole-4-carboxamido]succinate => 5-Amino-1-(5-Phospho-D-ribosyl)imidazole-4-carboxamide + Fumarate in the cytosol. Adenylosuccinate lyase (EC 4.3.2.2), encoded by purB [BSU06440].
- 10-Formyltetrahydrofolate + 5-Amino-1-(5-Phospho-D-ribosyl)imidazole-4-carboxamide => 5-Formamido-1-(5-phospho-D-ribosyl)imidazole-4-carboxamide + 5,6,7,8-Tetrahydrofolate in the cytosol. Phosphoribosylaminoimidazolecarboxamide formyltransferase (EC 2.1.2.3), encoded by purH [BSU06520].
- 5-Formamido-1-(5-phospho-D-ribosyl)imidazole-4-carboxamide => H2O + IMP in the cytosol. IMP cyclohydrolase (EC 2.1.2.3, 3.5.4.10), encoded by purH [BSU06520].
- L-Aspartate + GTP + IMP => N6-(1,2-Dicarboxyethyl)-AMP + GDP + 2 H+ + Phosphate in the cytosol. Adenylosuccinate synthase (EC 6.3.4.4), encoded by purA [BSU40420].
- N6-(1,2-Dicarboxyethyl)-AMP => AMP + Fumarate in the cytosol. Adenylsuccinate lyase (EC 4.3.2.2), encoded by purB [BSU06440].
- H2O + IMP + NAD+ => H+ + NADH + Xanthosine 5'-phosphate in the cytosol. IMP dehydrogenase (EC 1.1.1.205), encoded by guaB [BSU00090].
- ATP + L-Glutamine + H2O + Xanthosine 5'-phosphate => AMP + L-Glutamate + GMP + 2 H+ + Diphosphate in the cytosol. GMP synthase (EC 6.3.5.2), encoded by guaA [BSU06360].